AGORA2 Staphylococcus aureus subsp aureus C160: Tetrahydrobiopterin metabolism
Organism: Staphylococcus aureus subsp aureus C160
3 reactions and 2 genes.

- 6,7-dihydrobiopterin + proton + Nicotinamide adenine dinucleotide - reduced → Nicotinamide adenine dinucleotide + 5,6,7,8-tetrahydrobiopterin in the cytosol. 6, 7-Dihydropteridine Reductase (EC 1.5.1.34), encoded by SFAG_RS07400.
- GTP + Water → 7,8-dihydroneopterin 3-triphosphate(4-) + Formate + proton in the cytosol. GTP Cyclohydrolase I (EC 3.5.4.16), encoded by 585150.3.1117_2.peg.
- 6,7-dihydrobiopterin + proton + Nicotinamide adenine dinucleotide phosphate - reduced → Nicotinamide adenine dinucleotide phosphate + 5,6,7,8-tetrahydrobiopterin in the cytosol. NADPH:6, 7-Dihydropteridine Oxidoreductase Ec:1.5.1.34, encoded by SFAG_RS07400.

Genes: SFAG_RS07400, 585150.3.1117_2.peg